S-adenosyl-L-methionine salvage I in an organism or community that the file does not name
Subsystem of output_orthofinder_from_IAI1 (PaulineGHG/aucomana), a genome-scale metabolic model of an organism or community that the file does not name. It holds 4 reactions and 4 genes.

- S-adenosyl-L-homocysteine + H2O → S-ribosyl-L-homocysteine + adenine in the cytosol. 5'-methylthioadenosine/S-adenosylhomocysteine nucleosidase, encoded by c0195.
- S-ribosyl-L-homocysteine → L-homocysteine + autoinducer 2 in the cytosol. S-ribosylhomocysteinase, encoded by c3244.
- 5-methyltetrahydropteroyl tri-L-glutamate + L-homocysteine → tetrahydropteroyl tri-L-glutamate + L-methionine in the cytosol. 5-methyltetrahydropteroyltriglutamate- homocysteine S-methyltransferase, encoded by c4751.
- ATP + H2O + L-methionine → S-adenosyl-L-methionine + phosphate + diphosphate in the cytosol. methionine adenosyltransferase 1, encoded by c3528.

Genes: c0195, c4751, c3244, c3528